KBase model GCF_000146185.1: Streptomycin biosynthesis
Organism: Lachnospira eligens ATCC 27750
5 reactions and 5 genes.
The model file names no subsystems; reactions are grouped by the subsystem or pathway that their identifiers have in BiGG, VMH, KEGG or MetaCyc, so a group may be only a fragment of its pathway.

reaction | equation | compartment | EC | gene rule | PMID
dTTP:alpha-D-glucose-1-phosphate thymidylyltransferase | Glucose-1-phosphate + TTP <=> PPi + dTDPglucose | cytosol | 2.7.7.24 | rfbA [EUBELI_RS00435] | -
dTDPglucose 4,6-hydro-lyase | dTDPglucose => H2O + dTDP-4-oxo-6-deoxy-D-glucose | cytosol | 4.2.1.46 | rfbB [EUBELI_RS00430] | -
dTDP-4-dehydro-6-deoxy-D-glucose 3,5-epimerase | dTDP-4-oxo-6-deoxy-D-glucose <=> dTDP-4-oxo-L-rhamnose | cytosol | 5.1.3.13 | rfbC [EUBELI_RS00420] | -
dTDP-6-deoxy-L-mannose:NADP+ 4-oxidoreductase | NADP + dTDP-rhamnose <=> NADPH + H+ + dTDP-4-oxo-L-rhamnose | cytosol | 1.1.1.133 | rfbD [EUBELI_RS00425] | -
ATP:D-glucose 6-phosphotransferase | ATP + D-Glucose <=> ADP + H+ + D-glucose-6-phosphate | cytosol | 2.7.1.1, 2.7.1.2 | EUBELI_RS09610 | -